# Glycolysis / Gluconeogenesis - Bacillus mycoides ATCC 6462
KEGG pathway bmyo00010
Organism: Bacillus mycoides ATCC 6462 (Prokaryotes > Bacteria > Bacilli > Bacillus)
Projected from a reference pathway through KEGG orthologs, so not all of it need apply to this organism.
Class: Metabolism > Carbohydrate metabolism

Glycolysis is the process of converting glucose into pyruvate and generating small amounts of ATP (energy) and NADH (reducing power). It is a central pathway that produces important precursor metabolites: six-carbon compounds of glucose-6P and fructose-6P and three-carbon compounds of glycerone-P, glyceraldehyde-3P, glycerate-3P, phosphoenolpyruvate, and pyruvate. Acetyl-CoA, another important precursor metabolite, is produced by oxidative decarboxylation of pyruvate. When the enzyme genes of this pathway are examined in completely sequenced genomes, the reaction steps of three-carbon compounds from glycerone-P to pyruvate form a conserved core module, which is found in almost all organisms and which sometimes contains operon structures in bacterial genomes. Gluconeogenesis is a synthesis pathway of glucose from noncarbohydrate precursors. It is essentially a reversal of glycolysis with minor variations of alternative paths.

Glycolysis (Embden-Meyerhof pathway), glucose => pyruvate (module M00001, complete in this genome):
Step 1: alpha-D-Glucose => alpha-D-Glucose 6-phosphate. ATP + alpha-D-Glucose <=> ADP + alpha-D-Glucose 6-phosphate (R01786, EC 2.7.1.2). Catalysed by glucokinase: glcK (BG05_1755).
Step 2: alpha-D-Glucose 6-phosphate <=> D-Fructose 6-phosphate (R13199, EC 5.3.1.9). Catalysed by glucose-6-phosphate isomerase: pgi (BG05_1122).
Step 3: D-Fructose 6-phosphate => D-Fructose 1,6-bisphosphate. ATP + D-Fructose 6-phosphate <=> ADP + D-Fructose 1,6-bisphosphate (R00756, EC 2.7.1.11). Catalysed by 6-phosphofructokinase 1: pfkA (BG05_1441).
Step 4: D-Fructose 1,6-bisphosphate <=> Glycerone phosphate + D-Glyceraldehyde 3-phosphate (R01068, EC 4.1.2.13). Catalysed by fructose-bisphosphate aldolase, class II: fba (BG05_667).
Step 5: Glycerone phosphate <=> D-Glyceraldehyde 3-phosphate. D-Glyceraldehyde 3-phosphate <=> Glycerone phosphate (R01015, EC 5.3.1.1). Catalysed by triosephosphate isomerase (TIM): tpiA (BG05_921).
Step 6: D-Glyceraldehyde 3-phosphate <=> 3-Phospho-D-glyceroyl phosphate. D-Glyceraldehyde 3-phosphate + Orthophosphate + NAD+ <=> 3-Phospho-D-glyceroyl phosphate + NADH + H+ (R01061, EC 1.2.1.12, 1.2.1.59). Catalysed by glyceraldehyde 3-phosphate dehydrogenase (phosphorylating): gap (BG05_919); glyceraldehyde-3-phosphate dehydrogenase (NAD(P)+) (phosphorylating): gap (BG05_1458). Alternatively: D-Glyceraldehyde 3-phosphate + Orthophosphate + NADP+ <=> 3-Phospho-D-glyceroyl phosphate + NADPH + H+ (R01063, EC 1.2.1.59). Catalysed by glyceraldehyde-3-phosphate dehydrogenase (NAD(P)+) (phosphorylating): gap.
Step 7: 3-Phospho-D-glyceroyl phosphate <=> 3-Phospho-D-glycerate. ATP + 3-Phospho-D-glycerate <=> ADP + 3-Phospho-D-glyceroyl phosphate (R01512, EC 2.7.2.3). Catalysed by phosphoglycerate kinase: pgk (BG05_920).
Step 8: 3-Phospho-D-glycerate <=> 2-Phospho-D-glycerate. 2-Phospho-D-glycerate <=> 3-Phospho-D-glycerate (R01518, EC 5.4.2.11, 5.4.2.12). Catalysed by 2,3-bisphosphoglycerate-dependent phosphoglycerate mutase: BG05_1051, BG05_2280, BG05_2296, BG05_3559, BG05_3915, BG05_4224, BG05_5606; 2,3-bisphosphoglycerate-independent phosphoglycerate mutase: gpmI (BG05_922).
Step 9: 2-Phospho-D-glycerate <=> Phosphoenolpyruvate. 2-Phospho-D-glycerate <=> Phosphoenolpyruvate + H2O (R00658, EC 4.2.1.11). Catalysed by enolase 1/2/3: eno (BG05_923).
Step 10: Phosphoenolpyruvate => Pyruvate. ATP + Pyruvate <=> ADP + Phosphoenolpyruvate (R00200, EC 2.7.1.40). Catalysed by pyruvate kinase: pyk (BG05_1442), pyk (BG05_2686).

Gluconeogenesis, oxaloacetate => fructose-6P (module M00003, complete in this genome):
Step 1: Oxaloacetate => Phosphoenolpyruvate. ATP + Oxaloacetate <=> ADP + Phosphoenolpyruvate + CO2 (R00341, EC 4.1.1.49). Catalysed by phosphoenolpyruvate carboxykinase (ATP): pckA (BG05_1270).
Step 2: Phosphoenolpyruvate <=> 2-Phospho-D-glycerate. Reaction R00658 (eno), as in step 9 of module M00001.
Step 3: 2-Phospho-D-glycerate <=> 3-Phospho-D-glycerate. Reaction R01518 (BG05_1051, BG05_2280, BG05_2296, BG05_3559, BG05_3915, BG05_4224, BG05_5606, gpmI), as in step 8 of module M00001.
Step 4: 3-Phospho-D-glycerate <=> 3-Phospho-D-glyceroyl phosphate. Reaction R01512 (pgk), as in step 7 of module M00001.
Step 5: 3-Phospho-D-glyceroyl phosphate <=> D-Glyceraldehyde 3-phosphate. Reaction R01061 (gap), as in step 6 of module M00001. Alternatively: Reaction R01063 (gap), as in step 6 of module M00001.
Step 6: D-Glyceraldehyde 3-phosphate <=> Glycerone phosphate. Reaction R01015 (tpiA), as in step 5 of module M00001.
Step 7: Glycerone phosphate + D-Glyceraldehyde 3-phosphate <=> D-Fructose 1,6-bisphosphate. Reaction R01068 (fba), as in step 4 of module M00001.
Step 8: D-Fructose 1,6-bisphosphate => D-Fructose 6-phosphate. D-Fructose 1,6-bisphosphate + H2O <=> D-Fructose 6-phosphate + Orthophosphate (R00762, EC 3.1.3.11). Catalysed by fructose-1,6-bisphosphatase II: glpX (BG05_1059), glpX (BG05_670).

Pyruvate oxidation, pyruvate => acetyl-CoA (module M00307, complete in this genome):
Step 1: Pyruvate + Thiamin diphosphate => 2-(alpha-Hydroxyethyl)thiamine diphosphate. Pyruvate + Thiamin diphosphate <=> 2-(alpha-Hydroxyethyl)thiamine diphosphate + CO2 (R00014, EC 1.2.4.1). Catalysed by pyruvate dehydrogenase E1 component subunit alpha: pdhA (BG05_2052); pyruvate dehydrogenase E1 component subunit beta: pdhB (BG05_2053).
Step 2: 2-(alpha-Hydroxyethyl)thiamine diphosphate + Enzyme N6-(lipoyl)lysine <=> [Dihydrolipoyllysine-residue acetyltransferase] S-acetyldihydrolipoyllysine + Thiamin diphosphate (R03270, EC 1.2.4.1). Catalysed by pyruvate dehydrogenase E1 component subunit alpha: pdhA; pyruvate dehydrogenase E1 component subunit beta: pdhB.
Step 3: [Dihydrolipoyllysine-residue acetyltransferase] S-acetyldihydrolipoyllysine <=> Acetyl-CoA + Enzyme N6-(dihydrolipoyl)lysine. Acetyl-CoA + Enzyme N6-(dihydrolipoyl)lysine <=> CoA + [Dihydrolipoyllysine-residue acetyltransferase] S-acetyldihydrolipoyllysine (R02569, EC 2.3.1.12). Catalysed by pyruvate dehydrogenase E2 component (dihydrolipoyllysine-residue acetyltransferase): pdhC (BG05_2054), BG05_3249.
  Alternative to steps 1-3: Pyruvate => Acetyl-CoA. Pyruvate + CoA + NAD+ <=> Acetyl-CoA + CO2 + NADH + H+ (R00209, EC 1.2.1.104). Catalysed by pyruvate dehydrogenase E1 component subunit alpha: pdhA; pyruvate dehydrogenase E1 component subunit beta: pdhB; dihydrolipoyl dehydrogenase: lpdA (BG05_1858), lpdA (BG05_2055), lpdA (BG05_3250), lpdA (BG05_3437); pyruvate dehydrogenase E2 component (dihydrolipoyllysine-residue acetyltransferase): pdhC, BG05_3249. Alternatively: 2 Reduced ferredoxin + Acetyl-CoA + CO2 + 2 H+ <=> 2 Oxidized ferredoxin + Pyruvate + CoA (R01196, EC 1.2.7.11). Catalysed by 2-oxoglutarate/2-oxoacid ferredoxin oxidoreductase subunit alpha: BG05_2249; 2-oxoglutarate/2-oxoacid ferredoxin oxidoreductase subunit beta: BG05_2250.
Step 4: Enzyme N6-(dihydrolipoyl)lysine <=> Enzyme N6-(lipoyl)lysine. Enzyme N6-(dihydrolipoyl)lysine + NAD+ <=> Enzyme N6-(lipoyl)lysine + NADH + H+ (R07618, EC 1.8.1.4). Catalysed by dihydrolipoyl dehydrogenase: lpdA.

Further reactions:
  beta-D-Glucose => beta-D-Glucose 6-phosphate. ATP + beta-D-Glucose <=> ADP + beta-D-Glucose 6-phosphate (R01600, EC 2.7.1.2). Catalysed by glucokinase: glcK.
  alpha-D-Glucose 6-phosphate <=> beta-D-Glucose 6-phosphate (R02739, EC 5.3.1.9). Catalysed by glucose-6-phosphate isomerase: pgi.
  alpha-D-Glucose 6-phosphate <=> beta-D-Fructose 6-phosphate (R02740, EC 5.3.1.9). Catalysed by glucose-6-phosphate isomerase: pgi.
  D-Glyceraldehyde 3-phosphate => 3-Phospho-D-glycerate. D-Glyceraldehyde 3-phosphate + NADP+ + H2O <=> 3-Phospho-D-glycerate + NADPH + H+ (R01058, EC 1.2.1.9). Catalysed by glyceraldehyde-3-phosphate dehydrogenase (NADP+): BG05_5056.
  Acetate => Acetyl-CoA. ATP + Acetate + CoA <=> AMP + Diphosphate + Acetyl-CoA (R00235, EC 6.2.1.1). Catalysed by acetyl-CoA synthetase: BG05_1375, BG05_1393, BG05_3469.
  Acetaldehyde <=> Acetate. Acetaldehyde + NAD+ + H2O <=> Acetate + NADH + H+ (R00710, EC 1.2.1.3). Catalysed by aldehyde dehydrogenase (NAD+): BG05_2457, BG05_3192, BG05_4619.
  (S)-Lactate <=> Pyruvate. (S)-Lactate + NAD+ <=> Pyruvate + NADH + H+ (R00703, EC 1.1.1.27). Catalysed by L-lactate dehydrogenase: BG05_1025, BG05_1153, BG05_4061.
  Ethanol <=> Acetaldehyde. Ethanol + NAD+ <=> Acetaldehyde + NADH + H+ (R00754, EC 1.1.1.1). Catalysed by alcohol dehydrogenase: BG05_2495, BG05_3810; acetaldehyde dehydrogenase / alcohol dehydrogenase: BG05_1655; alcohol dehydrogenase, propanol-preferring: BG05_3771.
  D-Glucose 1-phosphate <=> alpha-D-Glucose 6-phosphate (R00959, EC 5.4.2.2). Catalysed by phosphoglucomutase: pgcA (BG05_1099).
  D-Glucose => alpha-D-Glucose 6-phosphate. Protein N(pi)-phospho-L-histidine + D-Glucose <=> Protein histidine + alpha-D-Glucose 6-phosphate (R02738, EC 2.7.1.199). Catalysed by sugar PTS system EIIA component: crr (BG05_684); glucose PTS system EIICBA or EIICB component: ptsG (BG05_1972).
  Salicin => Salicin 6-phosphate. Protein N(pi)-phospho-L-histidine + Salicin <=> Protein histidine + Salicin 6-phosphate (R04394, EC 2.7.1.-). Catalysed by sugar PTS system EIIA component: crr.
  Salicin 6-phosphate => beta-D-Glucose 6-phosphate. Salicin 6-phosphate + H2O <=> Salicyl alcohol + beta-D-Glucose 6-phosphate (R05134, EC 3.2.1.86). Catalysed by 6-phospho-beta-glucosidase: BG05_841; 6-phospho-beta-glucosidase: BG05_2263, bglA (BG05_3509).
  Arbutin => Arbutin 6-phosphate. Protein N(pi)-phospho-L-histidine + Arbutin <=> Protein histidine + Arbutin 6-phosphate (R05132, EC 2.7.1.-). Catalysed by sugar PTS system EIIA component: crr.
  Arbutin 6-phosphate => beta-D-Glucose 6-phosphate. Arbutin 6-phosphate + H2O <=> Hydroquinone + beta-D-Glucose 6-phosphate (R05133, EC 3.2.1.86). Catalysed by 6-phospho-beta-glucosidase: BG05_841; 6-phospho-beta-glucosidase: BG05_2263, bglA.

Modules complete in this genome:
  Glycolysis, core module involving three-carbon compounds (M00002)
  Gluconeogenesis, oxaloacetate => fructose-6P (M00003)
  Glycolysis (Embden-Meyerhof pathway), glucose => pyruvate (M00001)
  Pyruvate oxidation, pyruvate => acetyl-CoA (M00307)
